blankName (saracardoso/Metabolic_Models): ROS detoxification
Organism: Homo sapiens
10 reactions and 4 genes.

- 2 H+ + 2 O2- -> H2O2 + O2 in the cytosol. MAR03960 (EC 1.15.1.1), encoded by SOD3 or SOD2 or SOD1. PMID 17603022, 6240978, 7876265. KEGG R00275; MetaNetX MNXR104498. Closed in the default model.
- 2 H2O2 -> 2 H2O + O2 in the cytosol. MAR03980 (EC 1.11.1.6), encoded by CAT. PMID 12054464, 1657986. Rhea 20310, 20309; KEGG R00009; MetaNetX MNXR96455.
- 2 H2O2 -> 2 H2O + O2 in the mitochondria. MAR03982 (EC 1.11.1.6), encoded by CAT. PMID 12054464, 1657986. Rhea 20310, 20309; KEGG R00009; MetaNetX MNXR96455.
- bilirubin + bilirubin-bisglucuronoside -> 2 bilirubin-monoglucuronoside in the endoplasmic reticulum. MAR04767 (EC 2.4.1.95), no gene assigned. KEGG R00062; MetaNetX MNXR106368.
- hydroxide -> hydroxyl radical in the cytosol. MAR06608, no gene assigned. Closed in the default model.
- 2 H+ + 2 O2- -> H2O2 + O2 in the extracellular. MAR08409 (EC 1.15.1.1), encoded by SOD3. Rhea 20697, 20696; KEGG R00275; MetaNetX MNXR104498. Closed in the default model.
- 2 H+ + 2 O2- -> H2O2 + O2 in the mitochondria. MAR08410 (EC 1.15.1.1), encoded by SOD2. KEGG R00275; MetaNetX MNXR104498.
- 2 H+ + 2 O2- -> H2O2 + O2 in the nucleus. MAR08413 (EC 1.15.1.1), encoded by SOD1. Rhea 20697, 20696; KEGG R00275; MetaNetX MNXR104498.
- 2 H+ + 2 O2- -> H2O2 + O2 in the peroxisome. MAR08415 (EC 1.15.1.1), encoded by SOD1. Rhea 20697, 20696; KEGG R00275; MetaNetX MNXR104498.
- 2 H2O2 -> 2 H2O + O2 in the endoplasmic reticulum. Catalase, no gene assigned. Rhea 20310, 20309.

Genes: SOD3, SOD2, SOD1, CAT